Pyrimidine metabolism in an organism or community that the file does not name
Subsystem of S30_minglc_871_04-11-2021 (andreas-wagner-uzh/community-assembly-2022), a genome-scale metabolic model of an organism or community that the file does not name. It holds 6 reactions.
The model file names no subsystems; reactions are grouped by the subsystem or pathway that their identifiers have in BiGG, VMH, KEGG or MetaCyc, so a group may be only a fragment of its pathway.

1. 5,6-Dihydrothymine:NAD+ oxidoreductase (R01414)
   NAD + Dihydrothymine ⇌ NADH + H+ + thym  (cytosol)

2. dTDP diphosphohydrolase (R02092)
   H2O + dTDP → Phosphate + dtmp  (cytosol)

3. dGTP:uridine 5'-phosphotransferase (R01880)
   dGTP + uri → ump + dGDP  (cytosol)

4. dCTP aminohydrolase (dUMP-forming) (R07307)
   2 H2O + dCTP → PPi + NH3 + dump  (cytosol)

5. 5,10-methylenetetrahydrofolate,FADH2:dUMP C-methyltransferase (R06613)
   5-10-Methylenetetrahydrofolate + dump + fadh2 → FAD + Tetrahydrofolate + dtmp  (cytosol)

6. 5,6-Dihydrouracil:NADP+ oxidoreductase (R00978)
   NADP + 56dura ⇌ NADPH + H+ + ura  (cytosol)